AGORA2 Escherichia coli 2850400: Sphingolipid metabolism
Organism: Escherichia coli 2850400
13 reactions and 8 genes.

1. N-Acetyl-D-galactosaminyl-(N-acetylneuraminyl)-D-galactosyl-D-glucosylceramide Hydrolase (AGAGGCERH)
   N-Acetyl-D-galactosaminyl-1,4-beta-N-acetylneuraminyl-2,3-alpha-D- galactosyl-1,4-beta-D-glucosylceramide + H2O <=> N-acetylneuraminate + GA2  (cytosol)
   Genes: WP_001715429.1

2. (N-Acetylneuraminyl)-D-galactosyl-D-glucosylceramide hydrolase (DGALGCH)
   beta-D-Galactosyl-1,4-beta-D-glucosylceramide + N-acetylneuraminate <=> alpha-N-acetylneuraminosyl-(2->3)-beta-D-galactosyl-(1->4)-beta-D-glucosylceramide(1-) + H2O  (cytosol)
   Genes: WP_001715429.1

3. beta-D-Galactosyl-1,4-beta-D-glucosylceramide galactohydrolase (BGBGCGH)
   beta-D-Galactosyl-1,4-beta-D-glucosylceramide + H2O <=> D-Galactose + D-glucosyl-N-acylsphingosine  (cytosol)
   Genes: EC2850400_RS21795

4. beta-D-Galactosyl-1,4-beta-D-glucosylceramide galactohydrolase (BGSLGCGH)
   beta-D-Galactosyl-1,4-beta-D-glucosylceramide + H2O <=> beta D-Galactose + D-glucosyl-N-acylsphingosine  (cytosol)
   Genes: EC2850400_RS21795

5. Phosphatidate Phosphatase (HMR_0767), EC 3.1.3.4
   ceramide 1-phosphate(2-) + H2O => N-acylsphingosine + phosphate  (cytosol)
   Genes: WP_001388000.1

6. Sphingomyelin Synthase (Homo Sapiens) (SMS)
   N-acylsphingosine + Phosphatidylcholine => diglyceride + sphingomyelin betaine  (cytosol)
   Genes: WP_001653231.1

7. Sphingomyelin Phosphodiesterase (HMR_0795), EC 3.1.4.12
   H2O + sphingomyelin betaine => choline phosphate(1-) + N-acylsphingosine + H+  (cytosol)
   Genes: WP_001715907.1 or EC2850400_RS01700

8. S-Adenosyl-L-Methionine:Phosphodimethylethanolamine N-Methyltransferase (r0789), EC 2.1.1.103
   Phosphodimethylethanolamine + S-Adenosyl-L-methionine <=> S-Adenosyl-L-homocysteine + choline phosphate(1-)  (cytosol)
   Genes: WP_001388707.1

9. S-Adenosyl-L-Methionine:Methylethanolamine Phosphate N-Methyltransferase (r0788), EC 2.1.1.103
   N-methylethanolaminium phosphate(1-) + S-Adenosyl-L-methionine <=> Phosphodimethylethanolamine + S-Adenosyl-L-homocysteine + 2 H+  (cytosol)
   Genes: WP_001388707.1

10. Phosphatidate Phosphatase (HMR_0775), EC 3.1.3.4
   H2O + sphingosine 1-phosphate(1-) => phosphate + sphingosine(1+)  (cytosol)
   Genes: WP_001388000.1

11. Sialidase, Cytosol (Neu2) (NEU21)
   N-acetylneuraminosyl-D-galactosyl-N-acetyl-D-galactosaminyl-(N-acetylneuraminosyl)-D-galactosyl-D-glucosylceramide dianion + H2O => N-acetylneuraminate + ganglioside GM1  (cytosol)
   Genes: WP_001715429.1

12. Serine C-Palmitoyltransferase (SERPT), EC 2.3.1.50
   H+ + Palmitoyl-CoA (n-C16:0CoA) + L-serine => (2S)-1-hydroxy-3-oxooctadecan-2-aminium + CO2 + CoA  (cytosol)
   Genes: WP_001715871.1

13. 3-Sn-Phosphatidate Phosphohydrolase Sphingolipid Metabolism (r0787), EC 3.1.3.4
   H2O + (2S,3R)-2-azaniumyl-3-hydroxyoctadecyl phosphate => phosphate + sphinganine(1+)  (cytosol)
   Genes: WP_001388000.1